195.3313 (emmamglass/Bacterial_Pathogens_GENRE_Database): Phenylalanine, tyrosine and tryptophan biosynthesis
Organism: Campylobacter coli
18 reactions and 20 genes.
The model file names no subsystems; reactions are grouped by the subsystem or pathway that their identifiers have in BiGG, VMH, KEGG or MetaCyc, so a group may be only a fragment of its pathway.
Identifiers like ccq:N149_0670 are KEGG genes, often of other species, which seem to stand in for this genome's matching genes.

1. Dahpsyn-Rxn.N (rxn38069_c), EC 2.5.1.54, 4.1.2.15
   H2O + Phosphoenolpyruvate + D-Erythrose4-phosphate => DAHP + Phosphate  (cytosol)
   Genes: ccq:N149_0670

2. 3-Dehydroquinate-Synthase-Rxn.D (rxn32559_c), EC 4.2.3.4
   DAHP => 5-Dehydroquinate + Phosphate  (cytosol)
   Genes: ccc:G157_03950

3. 3-DEHYDROQUINATE-DEHYDRATASE-RXN (rxn30580_c), EC 4.2.1.10
   5-Dehydroquinate <=> 3-Dehydroshikimate + H2O  (cytosol)
   Genes: ccq:N149_0064

4. Shikimate 5-Dehydrogenase (rxn27110_c), EC 1.1.1.25, 1.1.1.282
   NADP + Shikimate <=> NADPH + H+ + 3-Dehydroshikimate  (cytosol)
   Genes: ccq:N149_0402

5. L-Arogenate hydro-lyase (decarboxylating) (rxn19253_c), EC 4.2.1.51, 4.2.1.91
   Pretyrosine + H+ => H2O + CO2 + L-Phenylalanine  (cytosol)
   Genes: pub:SAR11_1068 or mgry:MSR1_10190 or ccc:G157_07070 or peg:E5R92_00700 or ror:RORB6_24320

6. ATP:shikimate 3-phosphotransferase (rxn38710_c), EC 2.7.1.71
   Shikimate + ATP <=> ADP + H+ + 3-phosphoshikimate  (cytosol)
   Genes: ccf:YSQ_07950

7. 3-Phosphoshikimate 1-Carboxyvinyltransferase (rxn33166_c), EC 2.5.1.19
   Phosphoenolpyruvate + 3-phosphoshikimate => 5-O--1-Carboxyvinyl-3-phosphoshikimate + Phosphate  (cytosol)
   Genes: ccq:N149_0870

8. Chorismate Synthase (rxn32460_c), EC 4.2.3.5
   5-O--1-Carboxyvinyl-3-phosphoshikimate => Phosphate + Chorismate  (cytosol)
   Genes: ccq:N149_0119

9. ANS (rxn38043_c), EC 4.1.3.27
   L-Glutamine + Chorismate => Anthranilate + Pyruvate + L-Glutamate + H+  (cytosol)
   Genes: ccc:G157_06905 or ccc:G157_06910

10. ANPRT (rxn38274_c), EC 2.4.2.18
   Anthranilate + PRPP => N-5-phosphoribosyl-anthranilate + PPi + H+  (cytosol)
   Genes: ccc:G157_06905 or daa:AKL17_1428

11. Pra Isomerase (rxn28082_c), EC 5.3.1.24
   N-5-phosphoribosyl-anthranilate <=> 1-(2-carboxyphenylamino)-1-deoxyribulose 5-phosphate  (cytosol)
   Genes: ccc:G157_06900

12. 1-(2-Carboxyphenylamino)-1-deoxy-D-ribulose-5-phosphate (rxn33706_c), EC 4.1.1.48
   1-(2-carboxyphenylamino)-1-deoxyribulose 5-phosphate + H+ => Indoleglycerol phosphate + H2O + CO2  (cytosol)
   Genes: ccc:G157_06160

13. (1S,2R)-1-C-(Indol-3-Yl)Glycerol 3-Phosphate D-Glyceraldehyde-3-Phosphate-Lyase (rxn33281_c), EC 4.1.2.8, 4.2.1.20
   Indoleglycerol phosphate <=> indol + Glyceraldehyde3-phosphate  (cytosol)
   Genes: ccc:G157_06890 or ccq:N149_0346

14. L-Serine hydro-lyase (adding indoleglycerol-phosphate) (rxn30979_c), EC 4.2.1.122, 4.2.1.20
   L-Serine + indol => H2O + L-Tryptophan  (cytosol)
   Genes: ccc:G157_06890 or ccq:N149_0346

15. Chorismate Pyruvate-Lyase (Amino-Accepting; Anthranilate-Forming) (rxn32242_c), EC 4.1.3.27
   NH3 + Chorismate => H2O + Pyruvate + H+ + Anthranilate  (cytosol)
   Genes: ccc:G157_06905 or ccc:G157_06910

16. Chorismate Mutase (rxn33299_c), EC 5.4.99.5
   Chorismate => Prephenate  (cytosol)
   Genes: ccc:G157_07070

17. Prephenate Dehydratase (rxn33346_c), EC 4.2.1.51, 4.2.1.91
   Prephenate + H+ => H2O + CO2 + Phenylpyruvate  (cytosol)
   Genes: pub:SAR11_1068 or mgry:MSR1_10190 or ccc:G157_07070 or peg:E5R92_00700 or ror:RORB6_24320

18. Prephenate Dehydrogenase (rxn33078_c), EC 1.3.1.12
   NAD + Prephenate => NADH + CO2 + p-hydroxyphenylpyruvate  (cytosol)
   Genes: ccc:G157_08035